EMBL GEMs Pseudomonas massiliensis CB1: Putative Transporters
Organism: Pseudomonas massiliensis CB1
3 reactions and 2 genes.
The model file names no subsystems; reactions are grouped by the subsystem or pathway that their identifiers have in BiGG, VMH, KEGG or MetaCyc, so a group may be only a fragment of its pathway.

1. D-galactarte transport via proton symport, reversible
   D-Galactarate [extracellular space] + H+ [extracellular space] ⇌ D-Galactarate [cytosol] + H+ [cytosol]
   Genes: WP_040263036.1

2. D-glucarate transport via proton symport, reversible
   D-Glucarate [extracellular space] + H+ [extracellular space] ⇌ D-Glucarate [cytosol] + H+ [cytosol]
   Genes: WP_040263036.1

3. 3-phenylpropionate transport via proton symport, reversible
   H+ [extracellular space] + Phenylpropanoate [extracellular space] ⇌ H+ [cytosol] + Phenylpropanoate [cytosol]
   Genes: WP_040262188.1

Genes: WP_040263036.1, WP_040262188.1